One subsystem of No description (dengxiao01/model_contorl), a genome-scale metabolic model of Saccharolobus solfataricus P2: 3 reactions and 5 genes.
The model file names no subsystems; reactions are grouped by the subsystem or pathway that their identifiers have in BiGG, VMH, KEGG or MetaCyc, so a group may be only a fragment of its pathway.

1. mnxr145320, EC 1.1.1.86
   (2R,3R)-2,3-dihydroxy-3-methylpentanoate + NADP(+) <=> H(+) + (S)-2-ethyl-2-hydroxy-3-oxobutanoate + NADPH  (generic compartment 1)
   Genes: ilvC2;ilvC-2;SSO1322 or ilvC3;ilvC-3;SSO1942 or ilvC;ilvC-1;ilvC1;SSO0576

2. mnxr188277, EC 2.3.3.13, 4.1.3.12
   acetyl-CoA + 3-methyl-2-oxobutanoate + H2O <=> H(+) + CoA + (2S)-2-isopropylmalate  (generic compartment 1)
   Genes: leuA;SSO2407

3. mnxr97358, EC 4.2.1.9
   3-methyl-2-oxobutanoate + H2O <=> (2R)-2,3-dihydroxy-3-methylbutanoate  (generic compartment 1)
   Genes: ilvD;SSO3107

Genes: ilvC2;ilvC-2;SSO1322, ilvC3;ilvC-3;SSO1942, ilvC;ilvC-1;ilvC1;SSO0576, leuA;SSO2407, ilvD;SSO3107

Subsystem: Valine, leucine, and isoleucine metabolism